A KEGG organism pathway
Organism: Streptococcus pneumoniae TIGR4 (virulent serotype 4) (Prokaryotes > Bacteria > Bacilli > Streptococcus)
The steps and any description are KEGG's general ones. This genome's genes are matched to them by orthology.

Reactions
trans-3-Chloro-2-propene-1-ol => trans-3-Chloroallyl aldehyde. trans-3-Chloro-2-propene-1-ol + NAD+ <=> trans-3-Chloroallyl aldehyde + NADH + H+ (R05233, EC 1.1.1.1). Catalysed by acetaldehyde dehydrogenase / alcohol dehydrogenase: SP_2026; alcohol dehydrogenase, propanol-preferring: SP_0285.
cis-3-Chloro-2-propene-1-ol => cis-3-Chloroallyl aldehyde. cis-3-Chloro-2-propene-1-ol + NAD+ <=> cis-3-Chloroallyl aldehyde + NADH + H+ (R05234, EC 1.1.1.1). Catalysed by acetaldehyde dehydrogenase / alcohol dehydrogenase: SP_2026; alcohol dehydrogenase, propanol-preferring: SP_0285.

The pathway described above: Chloroalkane and chloroalkene degradation - Streptococcus pneumoniae TIGR4 (virulent serotype 4)
KEGG pathway spn00625
Class: Metabolism > Xenobiotics biodegradation and metabolism
